A KEGG organism pathway
Organism: Bordetella pertussis 18323 (Prokaryotes > Bacteria > Betaproteobacteria > Bordetella)
Derived from the reference map by orthology, which does not show that the pathway is active here.

[Reactions]
5-Fluoromuconolactone => 2-Maleylacetate. 5-Fluoromuconolactone + H2O <=> 2-Maleylacetate + Hydrofluoric acid (R08120, EC 3.1.1.45). Catalysed by carboxymethylenebutenolidase: BN118_1221, BN118_2516.
4-Fluoromuconolactone => 2-Maleylacetate. 4-Fluoromuconolactone + H2O <=> 2-Maleylacetate + Hydrofluoric acid (R08121, EC 3.1.1.45). Catalysed by carboxymethylenebutenolidase: BN118_1221, BN118_2516.

This pathway is Fluorobenzoate degradation - Bordetella pertussis 18323.
KEGG pathway bper00364
Class: Metabolism > Xenobiotics biodegradation and metabolism
